Glycerolipid metabolism in Lacticaseibacillus casei
Subsystem of Lactobacillus casei strain AMBR2 (Tjmoutinho/Lactobacillus), a genome-scale metabolic model of Lacticaseibacillus casei. It holds 3 reactions and 6 genes.
The model file names no subsystems; reactions are grouped by the subsystem or pathway that their identifiers have in BiGG, VMH, KEGG or MetaCyc, so a group may be only a fragment of its pathway.

reaction | equation | compartment | EC | gene rule | PMID
glycerol:NAD+ 2-oxidoreductase | NAD + Glycerol <-> NADH + H+ + Glycerone | cytosol | 1.1.1.6 | (1582__SBML_DOTeSBML_DOT__peg_._1629 or 1582__SBML_DOTeSBML_DOT__peg_._2275) or (1582__SBML_DOTeSBML_DOT__peg_._1629 or 1582__SBML_DOTeSBML_DOT__peg_._2275) | -
ATP:glycerol 3-phosphotransferase | ATP + Glycerol <-> ADP + H+ + Glycerol-3-phosphate | cytosol | 2.7.1.30 | 1582__SBML_DOTeSBML_DOT__peg_._1178 | -
Glycerol:NAD+ oxidoreductase | NAD + Glycerol <-> NADH + H+ + D-Glyceraldehyde | cytosol | 1.1.1.-, 1.1.1.1, 1.1.1.21 | 1582__SBML_DOTeSBML_DOT__peg_._2270 or 1582__SBML_DOTeSBML_DOT__peg_._2271 or 1582__SBML_DOTeSBML_DOT__peg_._2813 | -

Genes: 1582__SBML_DOTeSBML_DOT__peg_._1629, 1582__SBML_DOTeSBML_DOT__peg_._2275, 1582__SBML_DOTeSBML_DOT__peg_._1178, 1582__SBML_DOTeSBML_DOT__peg_._2270, 1582__SBML_DOTeSBML_DOT__peg_._2271, 1582__SBML_DOTeSBML_DOT__peg_._2813